A KEGG organism pathway
Organism: Bacillus sp. SD-4 (Prokaryotes > Bacteria > Bacilli > Bacillus)
Projected from a reference pathway through KEGG orthologs, so not all of it need apply to this organism.

Reactions:
* UDP-glucose => UDP-glucuronate. UDP-glucose + H2O + 2 NAD+ <=> UDP-glucuronate + 2 NADH + 2 H+ (R00286, EC 1.1.1.22). Catalysed by UDPglucose 6-dehydrogenase: LCG60_25955.
* Ascorbate => L-Ascorbate 6-phosphate. Protein N(pi)-phospho-L-histidine + Ascorbate <=> Protein histidine + L-Ascorbate 6-phosphate (R07671, EC 2.7.1.194). Catalysed by ascorbate PTS system EIIB component: LCG60_08170; ascorbate PTS system EIIC component: LCG60_08175, LCG60_29560.
* L-Galactose => L-Galactono-1,4-lactone. L-Galactose + NAD+ <=> L-Galactono-1,4-lactone + NADH + H+ (R07675, EC 1.1.1.122). Catalysed by D-threo-aldose 1-dehydrogenase: LCG60_05150, LCG60_05950.
* D-Glucuronolactone <=> D-Glucarate. D-Glucuronolactone + NAD+ + 2 H2O <=> D-Glucarate + NADH + H+ (R02957, EC 1.2.1.3). Catalysed by aldehyde dehydrogenase (NAD+): LCG60_08720, LCG60_14915, dhaS (LCG60_19900).
* 2,5-Dioxopentanoate <=> 2-Oxoglutarate. 2,5-Dioxopentanoate + NADP+ + H2O <=> 2-Oxoglutarate + NADPH + H+ (R00264, EC 1.2.1.3). Catalysed by aldehyde dehydrogenase (NAD+): LCG60_08720, LCG60_14915, dhaS.

Name of this pathway: Ascorbate and aldarate metabolism - Bacillus sp. SD-4
KEGG pathway basd00053
Class: Metabolism > Carbohydrate metabolism
